One subsystem of AGORA 1.03 Bifidobacterium animalis lactis AD011, a genome-scale metabolic model of Bifidobacterium animalis lactis AD011: 11 reactions and 15 genes.

1. Carbamoyl-Phosphate Synthase (Glutamine-Hydrolysing), EC 6.3.5.5
   2 ATP + L-glutamine + H2O + Bicarbonate => 2 ADP + Carbamoyl phosphate + L-glutamate(1-) + 2 H+ + phosphate  (cytosol)
   Genes: 442563.3.peg.1210 and 442563.3.peg.1211

2. aspartate carbamoyltransferase, EC 2.1.3.2
   L-aspartate(1-) + Carbamoyl phosphate => N-Carbamoyl-L-aspartate + H+ + phosphate  (cytosol)
   Genes: 442563.3.peg.1458

3. Dihydroorotase, EC 3.5.2.3
   (S)-dihydroorotate + H2O <=> N-Carbamoyl-L-aspartate + H+  (cytosol)
   Genes: 442563.3.peg.1456

4. CTP Synthase (Glutamine), EC 6.3.4.2
   ATP + L-glutamine + H2O + UTP => ADP + CTP + L-glutamate(1-) + 2 H+ + phosphate  (cytosol)
   Genes: 442563.3.peg.1498

5. dihydoorotic acid dehydrogenase (quinone8)
   (S)-dihydroorotate + Ubiquinone-8 => Orotate + Ubiquinol-8  (cytosol)
   Genes: (442563.3.peg.1453 and 442563.3.peg.1454) or 442563.3.peg.586

6. Orotidine-5-phosphate pyrophosphate phosphoribosyltransferase
   Orotate + 5-Phospho-alpha-D-ribose 1-diphosphate => Orotidine 5-phosphate + Diphosphate  (cytosol)
   Genes: 442563.3.peg.1452

7. Orotidine-5-Phosphate Decarboxylase, EC 4.1.1.23
   H+ + Orotidine 5-phosphate => CO2 + UMP  (cytosol)
   Genes: 442563.3.peg.1212 or 442563.3.peg.1455

8. dihydroorotic acid (menaquinone-8)
   (S)-dihydroorotate + Menaquinone 8 => Menaquinol 8 + Orotate  (cytosol)
   Genes: (442563.3.peg.1453 and 442563.3.peg.1454) or 442563.3.peg.586

9. Fumarate dependent DHORD, EC 1.3.98.1
   (S)-dihydroorotate + Fumarate => Orotate + Succinate  (cytosol)

10. (S)-Dihydroorotateoxygen oxidoreductase, EC 1.3.99.11
   (S)-dihydroorotate + O2 => Hydrogen peroxide + Orotate  (cytosol)
   Genes: (442563.3.peg.1453 and 442563.3.peg.1454) or 442563.3.peg.586

11. yUMP synthetase
   alpha-D-Ribose 5-phosphate + uracil <=> H2O + Pseudouridine 5-phosphate  (cytosol)
   Genes: (442563.3.peg.1139 and 442563.3.peg.837) or (442563.3.peg.414 and 442563.3.peg.419)

Genes: 442563.3.peg.1458, 442563.3.peg.1210, 442563.3.peg.1211, 442563.3.peg.1498, 442563.3.peg.1453, 442563.3.peg.1454, 442563.3.peg.586, 442563.3.peg.1456, 442563.3.peg.1212, 442563.3.peg.1455, 442563.3.peg.1452, 442563.3.peg.1139, 442563.3.peg.837, 442563.3.peg.414, 442563.3.peg.419

Subsystem: Pyrimidine synthesis